A KEGG organism pathway
Organism: Paenibacillus sp. FSL R7-0273 (Prokaryotes > Bacteria > Bacilli > Paenibacillus)
The steps and any description are KEGG's general ones. This genome's genes are matched to them by orthology.

Interactions and regulation (reference wiring, genes placed by orthology):
  Key: -> activation, -| inhibition, => induced expression, =| repressed expression, --- binding, -+- dissociation, ..> indirect effect, -/- lost interaction, ... state change.
  R70723_07660 [agrC]/R70723_25525 [agrC] -> R70723_07665 [agrA]/R70723_25520 [agrA] (phosphorylation)
  R70723_07665 [agrA]/R70723_25520 [agrA] => R70723_07665 [agrA]/R70723_25520 [agrA]; R70723_07660 [agrC]/R70723_25525 [agrC]; R70723_14730 [agrB]/R70723_22140 [agrB]/R70723_25535 [agrB]
  R70723_07665 [agrA]/R70723_25520 [agrA] => R70723_30060 [blpA]; R70723_30065 [blpB]
  R70723_14730 [agrB]/R70723_22140 [agrB]/R70723_25535 [agrB] is linked to R70723_07660 [agrC]/R70723_25525 [agrC] via GBAP
  R70723_00585 [spo0F] -> R70723_22190 [spo0A] (phosphorylation)
  R70723_25895 [spo0B] -> R70723_22190 [spo0A] (phosphorylation)
  R70723_32150 [nisK] -> R70723_32145 [nisR] (phosphorylation)
  R70723_32145 [nisR] => R70723_32150 [nisK]; R70723_32145 [nisR]; R70723_32130 [nisF]; R70723_32135 [nisE]; R70723_32140 [nisG]

Genes:
  R70723_13820: RNA chaperone Hfq [K03666]
  R70723_18360: RNA-binding protein Hfq [K03666]
  R70723_21325: anthranilate synthase [K01657; EC 4.1.3.27]
  R70723_26170: hypothetical protein [K12990; EC 2.4.1.-]
  R70723_15875: XRE family transcriptional regulator [K07667]
  R70723_03885: spermidine/putrescine ABC transporter substrate-binding protein [K02055]
  R70723_03900: spermidine/putrescine ABC transporter ATP-binding protein [K02053]
  R70723_03895: spermidine/putrescine ABC transporter permease [K02054]
  R70723_03905: spermidine/putrescine ABC transporter ATP-binding protein [K02052]
  R70723_05695: ethanolamine utilization protein EutJ [K01999]
  R70723_05675: ABC transporter permease [K01997]
  R70723_05680: ABC transporter [K01998]
  livG (R70723_05685): leucine/isoleucine/valine transporter ATP-binding subunit [K01995]
  R70723_05690: amino acid ABC transporter ATPase [K01996]
  R70723_01010: pectate lyase [K01728; EC 4.2.2.2]
  R70723_04930: hypothetical protein [K20276]
  R70723_11070: hypothetical protein [K20276]
  R70723_16570: hypothetical protein [K20276]
  R70723_17010: hypothetical protein [K20276]
  R70723_12480: hypothetical protein [K01897; EC 6.2.1.3]
  R70723_22710: Crp/Fnr family transcriptional regulator [K10914]
  R70723_04675: glycosyl hydrolase [K01218; EC 3.2.1.78]
  R70723_19950: beta-mannosidase [K01218; EC 3.2.1.78]
  R70723_14955: GTP cyclohydrolase [K01497; EC 3.5.4.25]
  R70723_21675: 5-amino-6-(5-phosphoribosylamino)uracil reductase [K11752; EC 3.5.4.26, 1.1.1.193]
  R70723_15465: membrane protein [K09936]
  R70723_15470: membrane protein [K09936]
  R70723_14730: hypothetical protein [K07813]
  R70723_22140: hypothetical protein [K07813]
  R70723_25535: hypothetical protein [K07813]
  R70723_07660: hypothetical protein [K07706; EC 2.7.13.3]
  R70723_25525: accessory gene regulator AgrC [K07706; EC 2.7.13.3]
  R70723_07665: hypothetical protein [K07707]
  R70723_25520: histidine kinase [K07707]
  R70723_22525: hypothetical protein [K15580]
  R70723_24655: peptide-binding protein [K15580]
  R70723_24650: peptide ABC transporter permease [K15581]
  R70723_24645: diguanylate cyclase [K15582]
  R70723_14145: peptide ABC transporter ATP-binding protein [K15583]
  R70723_24630: peptide ABC transporter ATP-binding protein [K10823]
  R70723_30060: bacteriocin ABC transporter ATPase [K20344]
  R70723_30065: hypothetical protein [K20345]
  R70723_08135: lipoprotein [K02035]
  R70723_08945: peptide ABC transporter substrate-binding protein [K02035]
  R70723_14445: ABC transporter substrate-binding protein [K02035]
  R70723_21955: peptide ABC transporter substrate-binding protein [K02035]
  R70723_25320: ABC transporter substrate-binding protein [K02035]
  R70723_32430: peptide ABC transporter substrate-binding protein [K02035]
  R70723_08125: peptide ABC transporter permease [K02033]
  R70723_08950: peptide ABC transporter permease [K02033]
  R70723_21965: peptide ABC transporter permease [K02033]
  R70723_25330: peptide ABC transporter permease [K02033]
  R70723_08130: peptide ABC transporter permease [K02034]
  R70723_08955: nickel ABC transporter permease [K02034]
  nikC (R70723_14435): nickel transporter permease NikC [K02034]
  R70723_21960: peptide ABC transporter permease [K02034]
  R70723_25325: peptide ABC transporter permease [K02034]
  R70723_08120: ABC transporter ATP-binding protein [K02031]
  R70723_08960: peptide ABC transporter ATPase [K02031]
  R70723_14430: peptide ABC transporter ATPase [K02031]
  R70723_21940: peptide ABC transporter ATP-binding protein [K02031]
  R70723_25340: peptide ABC transporter ATPase [K02031]
  R70723_08965: ABC transporter [K02032]
  R70723_21935: peptide ABC transporter substrate-binding protein [K02032]
  R70723_25335: peptide ABC transporter substrate-binding protein [K02032]
  R70723_23085: OxaA-like protein precursor [K03217]
  R70723_32535: membrane protein [K03217]
  R70723_10335: SecD/SecF family protein-export membrane protein [K12257]
  R70723_29710: preprotein translocase subunit SecE [K03073]
  R70723_00910: preprotein translocase subunit SecG [K03075]
  R70723_29520: preprotein translocase subunit SecY [K03076]
  R70723_25485: preprotein translocase subunit YajC [K03210]
  R70723_14575: preprotein translocase subunit SecA [K03070; EC 7.4.2.8]
  secA (R70723_30265): preprotein translocase subunit SecA [K03070; EC 7.4.2.8]
  R70723_14830: cell division protein FtsY [K03110]
  R70723_19800: signal recognition particle [K03106; EC 3.6.5.4]
  R70723_30435: chemotaxis protein CheY [K07692]
  R70723_00585: CheY-like receiver [K02490]
  R70723_25895: hypothetical protein [K06375; EC 2.7.-.-]
  R70723_22190: chemotaxis protein CheY [K07699]
  R70723_01215: hypothetical protein [K20480]
  R70723_32150: hypothetical protein [K20487; EC 2.7.13.3]
  R70723_32145: multidrug ABC transporter [K20488]
  R70723_32130: lantibiotic ABC transporter ATP-binding protein [K20490]
  R70723_32135: lantibiotic ABC transporter permease [K20491]
  R70723_32140: hypothetical protein [K20492]

This pathway is Quorum sensing - Paenibacillus sp. FSL R7-0273.
KEGG pathway paea02024
Class: Cellular Processes > Cellular community - prokaryotes
